One subsystem of AGORA2 Escherichia coli KTE122, a genome-scale metabolic model of Escherichia coli KTE122, version 2.01: 4 reactions and 4 genes.

reaction | equation | compartment | EC | gene rule | PMID
3-oxoadipyl-CoA thiolase | CoA + 3-Oxoadipyl-CoA => Acetyl-CoA + Succinyl-CoA | cytosol | 2.3.1.174 | - | -
1,2-dihydrodihydroxybenzoate dehydrogenase | cis-1,2-dihydroxycyclohexa-3,5-diene-1-carboxylate + NAD+ => Catechol + CO2 + H+ + NADH | cytosol | 1.3.1.25 | WP_000347633.1 | -
benzoylformate carboxy-lyase | Benzoylformate + H+ <=> Benzaldehyde + CO2 | cytosol | - | WIK_RS10500 | -
4-carboxymuconolactone decarboxylase | 2-Carboxy-2,5-dihydro-5-oxofuran-2-acetate + H+ => 5-Oxo-4,5-dihydrofuran-2-acetate + CO2 | cytosol | 4.1.1.44 | WIK_RS12645 or WP_000843779.1 | -

Subsystem: Benzoate degradation